SRR9275264.asm1 (Gibbons-Lab/2021_microbiome_course_data): Cofactor and Prosthetic Group Metabolism
Organism: an organism or community that the file does not name
17 reactions and 15 genes.
The model file names no subsystems; reactions are grouped by the subsystem or pathway that their identifiers have in BiGG, VMH, KEGG or MetaCyc, so a group may be only a fragment of its pathway.

- H2O + Thiamin → 4-Amino-5-hydroxymethyl-2-methylpyrimidine + 4-Methyl-5-(2-hydroxyethyl)-thiazole + H+ in the cytosol. Aminopyrimidine aminohydrolase, no gene assigned.
- 4-Amino-5-hydroxymethyl-2-methylpyrimidine + ATP → 4-Amino-2-methyl-5-phosphomethylpyrimidine + ADP + H+ in the cytosol. Hydroxymethylpyrimidine kinase (ATP), encoded by k141_18_16.
- 4-(cytidine 5'-diphospho)-2-C-methyl-D-erythritol + ATP → 2-phospho-4-(cytidine 5'-diphospho)-2-C-methyl-D-erythritol + ADP + H+ in the cytosol. 4-(cytidine 5'-diphospho)-2-C-methyl-D-erythritol kinase, encoded by k141_14_107.
- ATP + Dephospho-CoA → ADP + CoA + H+ in the cytosol. Dephospho-CoA kinase, encoded by k141_37_34.
- ATP + GTP → AMP + Guanosine 3'-diphosphate 5'-triphosphate + H+ in the cytosol. ATP:GTP 3'-diphosphotransferase (EC 2.7.6.5), encoded by k141_51_2 or k141_51_36.
- ATP + H+ + Lipoate → Lipoyl-AMP + Diphosphate in the cytosol. Lipoate-ATP adenylate transferase, encoded by k141_20_48.
- ATP + NAD+ → ADP + NADP+ + H+ in the cytosol. NAD kinase, encoded by k141_37_84.
- ATP + Pyridoxal → ADP + Pyridoxal 5'-phosphate + H+ in the cytosol. Pyridoxal kinase, encoded by k141_18_16.
- ATP + Riboflavin C17H20N4O6 → ADP + FMN C17H19N4O9P + H+ in the cytosol. Riboflavin kinase, encoded by k141_25_20.
- ATP + FMN C17H19N4O9P + H+ → FAD + Diphosphate in the cytosol. FMN adenylyltransferase, encoded by k141_25_20.
- Fe2+ + Staphyloferrin A ⇌ Iron bound extracellular staphyloferrin A in the extracellular space. Staphyloferrin A Mediated Iron Acquisition, encoded by k141_37_39.
- Fe2+ + Staphyloferrin B ⇌ Iron bound extracellular staphyloferrin B in the extracellular space. Staphyloferrin B Mediated Iron Acquisition, encoded by k141_37_39.
- Hydrogen peroxide + Reduced thioredoxin → 2 H2O + Oxidized thioredoxin in the cytosol. Hydrogen peroxide reductase (thioredoxin) (EC 1.11.1.15, 1.11.1.16), encoded by k141_14_68 or k141_20_56 or k141_3_23 or (k141_14_68 and k141_20_56).
- ATP + L-Cysteine + 1-deoxy-D-xylulose 5-phosphate + L-Tyrosine → 4-Hydroxy-benzyl alcohol + 4-Methyl-5-(2-phosphoethyl)-thiazole + L-Alanine + AMP + CO2 + H2O + Diphosphate + H+ in the cytosol. Thiazole phosphate synthesis, encoded by k141_51_64.
- GcvH N6-(lipoyl)lysine + Glycine + H+ → CO2 + S-Aminomethyldihydrolipoylprotein (gcvH) in the cytosol. Glycine-cleavage complex, encoded by k141_20_52.
- S-Aminomethyldihydrolipoylprotein (gcvH) + 5,6,7,8-Tetrahydrofolate → Dihydrolipolprotein (gcvH) + 5,10-Methylenetetrahydrofolate + Ammonium in the cytosol. Glycine cleavage complex, encoded by k141_20_52.
- Dihydrolipolprotein (gcvH) + NAD+ ⇌ GcvH N6-(lipoyl)lysine + H+ + NADH in the cytosol. Glycine-cleavage complex, encoded by k141_20_52 and k141_37_116.